One subsystem of Path2Models BMID000000141165, a genome-scale metabolic model of Plasmodium falciparum (isolate Dd2): 2 reactions and 2 genes.
The model assigns no subsystems; reactions are grouped by the KEGG pathway of their KEGG reaction, so a group may be only a fragment of its pathway. Arrows are two-way because the pipeline did not curate directions.

1. S-Adenosyl-L-homocysteine hydrolase, EC 3.3.1.1
   S-adenosyl-L-homocysteine + H2O <-> homocysteine zwitterion + adenosine  (intracellular)
   Genes: PFDG_01484

2. S-Adenosyl-L-methionine:DNA (cytosine-5-)-methyltransferase, EC 2.1.1.37
   H(+) + a DNA 5-methylcytosine + S-adenosyl-L-homocysteine <-> DNA-Cytosines + S-adenosyl-L-methionine  (intracellular)
   Genes: PFDG_00128

Genes: PFDG_01484, PFDG_00128

Subsystem: Cysteine and methionine metabolism